Nitrogen metabolism - Staphylococcus aureus subsp. aureus LGA251 (MRSA)
KEGG pathway suf00910
Organism: Staphylococcus aureus subsp. aureus LGA251 (MRSA) (Prokaryotes > Bacteria > Bacilli > Staphylococcus)
Projected from a reference pathway through KEGG orthologs, so not all of it need apply to this organism.
Class: Metabolism > Energy metabolism

The biological process of the nitrogen cycle is a complex interplay among different microorganisms catalyzing different reactions, where nitrogen is found in various oxidation states ranging from +5 in nitrate to -3 in ammonia. The core nitrogen cycle involves four reduction pathways and two oxidation pathways. Nitrogen fixation is the process of reducing atmospheric molecular nitrogen to ammonia, a biologically useful reduced form incorporated into amino acids and other vital compounds. The ability of fixing atmospheric nitrogen by the nitrogenase enzyme complex is present in restricted prokaryotes (diazotrophs). The other reduction pathways are assimilatory nitrate reduction and dissimilatory nitrate reduction both for conversion to ammonia, and denitrification. Denitrification is a respiration in which nitrate or nitrite is reduced as a terminal electron acceptor under low oxygen or anoxic conditions, producing gaseous nitrogen compounds (N2, NO and N2O) to the atmosphere. The two oxidation pathways are nitrification and anaerobic ammonium oxidation (anammox). Nitrification is the oxidation of ammonia (NH3) with oxygen into nitrite followed by the oxidation of nitrite into nitrate. The first step is performed by ammonia-oxidizing microorganisms (e.g., Nitrosomonas and Nitrosococcus) and the second step by nitrite-oxidizing microorganisms (e.g., Nitrobacter). Anammox is a biochemical process of oxidizing ammonium (NH4+) into dinitrogen gas (N2) using nitrite as an electron acceptor. It occurs in the anammoxosome, a membrane bound compartment inside the cytoplasm, of anammox bacteria (e.g., Planctomycetes).

Assimilatory nitrate reduction, nitrate => ammonia (module M00531, partly present):
(1) Nitrate <=> Nitrite. Nitrite + Acceptor + H2O <=> Nitrate + Reduced acceptor (R00798, EC 1.7.99.-). Catalysed by nitrate reductase / nitrite oxidoreductase, alpha subunit: narG (SARLGA251_21790); nitrate reductase / nitrite oxidoreductase, beta subunit: narH (SARLGA251_21780); nitrate reductase gamma subunit: narI (SARLGA251_21760).
(2) Nitrite => Ammonia. Ammonia + 3 NAD+ + 2 H2O <=> Nitrite + 3 NADH + 3 H+ (R00787, EC 1.7.1.4). Catalysed by nitrite reductase [NAD(P)H] small subunit: nasE (SARLGA251_21810); nitrite reductase [NAD(P)H] large subunit: nasD (SARLGA251_21820). Alternatively: Ammonia + 3 NADP+ + 2 H2O <=> Nitrite + 3 NADPH + 3 H+ (R00789, EC 1.7.1.4). Catalysed by nitrite reductase [NAD(P)H] small subunit: nasE; nitrite reductase [NAD(P)H] large subunit: nasD.

Further reactions:
* Nitric oxide => Nitrous oxide. 2 Nitric oxide + 2 Ferrocytochrome c + 2 H+ <=> Nitrous oxide + 2 Ferricytochrome c + H2O (R00294, EC 1.7.2.5). Catalysed by nitric oxide reductase subunit B: SARLGA251_02280.
* Nitrate => Nitrite. Nitrate + Hydroquinone <=> Nitrite + Quinone + H2O (R09497, EC 1.7.5.1). Catalysed by nitrate reductase / nitrite oxidoreductase, alpha subunit: narG; nitrate reductase / nitrite oxidoreductase, beta subunit: narH; nitrate reductase gamma subunit: narI.
* Carbamoyl phosphate => Carbamate. ATP + Carbamate <=> ADP + Carbamoyl phosphate (R01395, EC 2.7.2.2). Catalysed by carbamate kinase: SARLGA251_10790, arcC (SARLGA251_24040).
* Ammonia => L-Glutamine. ATP + L-Glutamate + Ammonia <=> ADP + Orthophosphate + L-Glutamine (R00253, EC 6.3.1.2). Catalysed by glutamine synthetase: glnA (SARLGA251_12190).
* L-Glutamate <=> Ammonia. L-Glutamate + NAD+ + H2O <=> 2-Oxoglutarate + Ammonia + NADH + H+ (R00243, EC 1.4.1.2). Catalysed by glutamate dehydrogenase: SARLGA251_08760.
* L-Glutamate <=> Ammonia. L-Glutamate + NADP+ + H2O <=> 2-Oxoglutarate + Ammonia + NADPH + H+ (R00248, EC 1.4.1.13). Catalysed by glutamate synthase (NADPH) large chain: gltA (SARLGA251_04050); glutamate synthase (NADPH) small chain: gltB (SARLGA251_04060).
* L-Glutamine => L-Glutamate. 2 L-Glutamate + NADP+ <=> L-Glutamine + 2-Oxoglutarate + NADPH + H+ (R00114, EC 1.4.1.13). Catalysed by glutamate synthase (NADPH) large chain: gltA; glutamate synthase (NADPH) small chain: gltB.
* 2-Nitropropane => Nitrite. Ethylnitronate + Oxygen + Reduced FMN <=> Acetaldehyde + Nitrite + FMN + H2O (R00025, EC 1.13.12.16). Catalysed by nitronate monooxygenase: SARLGA251_08390.
